A KEGG organism pathway
Organism: Pseudomonas sp. RU47 (Prokaryotes > Bacteria > other Gammaproteobacteria > Pseudomonas)
Genes are placed on KEGG's reference pathway by orthology. The organism may not use every step.
Only part of this genome's gene assignments is listed here.

Genes:
  holB (CCX46_21650): DNA polymerase III subunit delta' [K02341; EC 2.7.7.7]

Name of this pathway: DNA replication - Pseudomonas sp. RU47
KEGG pathway psru03030
Class: Genetic Information Processing > Replication and repair
